Purine metabolism - Bifidobacterium bifidum BGN4
KEGG pathway bbf00230
Organism: Bifidobacterium bifidum BGN4 (Prokaryotes > Bacteria > Actinomycetota > Bifidobacterium)
Derived from the reference map by orthology, which does not show that the pathway is active here.
Class: Metabolism > Nucleotide metabolism

De novo purine biosynthesis, PRPP + glutamine => IMP (module M00048, complete in this genome)
Step 1: 5-Phospho-alpha-D-ribose 1-diphosphate + L-Glutamine => 5-Phosphoribosylamine. 5-Phosphoribosylamine + Diphosphate + L-Glutamate <=> L-Glutamine + 5-Phospho-alpha-D-ribose 1-diphosphate + H2O (R01072, EC 2.4.2.14). Catalysed by amidophosphoribosyltransferase: purF (BBB_1292).
Step 2: 5-Phosphoribosylamine => 5'-Phosphoribosylglycinamide. ATP + 5-Phosphoribosylamine + Glycine <=> ADP + Orthophosphate + 5'-Phosphoribosylglycinamide (R04144, EC 6.3.4.13). Catalysed by phosphoribosylamine---glycine ligase: purD (BBB_1294).
Step 3: 5'-Phosphoribosylglycinamide => 5'-Phosphoribosyl-N-formylglycinamide. Formate + ATP + 5'-Phosphoribosylglycinamide <=> ADP + Orthophosphate + 5'-Phosphoribosyl-N-formylglycinamide (R06974, EC 6.3.1.21). Catalysed by phosphoribosylglycinamide formyltransferase 2: purT (BBB_1281).
Step 4: 5'-Phosphoribosyl-N-formylglycinamide => 2-(Formamido)-N1-(5'-phosphoribosyl)acetamidine. ATP + 5'-Phosphoribosyl-N-formylglycinamide + L-Glutamine + H2O <=> ADP + Orthophosphate + 2-(Formamido)-N1-(5'-phosphoribosyl)acetamidine + L-Glutamate (R04463, EC 6.3.5.3). Catalysed by phosphoribosylformylglycinamidine synthase: BBB_1283.
Step 5: 2-(Formamido)-N1-(5'-phosphoribosyl)acetamidine => Aminoimidazole ribotide. ATP + 2-(Formamido)-N1-(5'-phosphoribosyl)acetamidine <=> ADP + Orthophosphate + Aminoimidazole ribotide (R04208, EC 6.3.3.1). Catalysed by phosphoribosylformylglycinamidine cyclo-ligase: purM (BBB_1293).
Step 6: Aminoimidazole ribotide => 5-Carboxyamino-1-(5-phospho-D-ribosyl)imidazole. ATP + Aminoimidazole ribotide + HCO3- <=> ADP + Orthophosphate + 5-Carboxyamino-1-(5-phospho-D-ribosyl)imidazole (R07404, EC 6.3.4.18). Catalysed by 5-(carboxyamino)imidazole ribonucleotide synthase: purK (BBB_1309).
Step 7: 5-Carboxyamino-1-(5-phospho-D-ribosyl)imidazole <=> 1-(5-Phospho-D-ribosyl)-5-amino-4-imidazolecarboxylate (R07405, EC 5.4.99.18). Catalysed by 5-(carboxyamino)imidazole ribonucleotide mutase: purE (BBB_1310).
Step 8: 1-(5-Phospho-D-ribosyl)-5-amino-4-imidazolecarboxylate <=> 1-(5'-Phosphoribosyl)-5-amino-4-(N-succinocarboxamide)-imidazole. ATP + 1-(5-Phospho-D-ribosyl)-5-amino-4-imidazolecarboxylate + L-Aspartate <=> ADP + Orthophosphate + 1-(5'-Phosphoribosyl)-5-amino-4-(N-succinocarboxamide)-imidazole (R04591, EC 6.3.2.6). Catalysed by phosphoribosylaminoimidazole-succinocarboxamide synthase: purC (BBB_1282).
Step 9: 1-(5'-Phosphoribosyl)-5-amino-4-(N-succinocarboxamide)-imidazole <=> 1-(5'-Phosphoribosyl)-5-amino-4-imidazolecarboxamide. 1-(5'-Phosphoribosyl)-5-amino-4-(N-succinocarboxamide)-imidazole <=> Fumarate + 1-(5'-Phosphoribosyl)-5-amino-4-imidazolecarboxamide (R04559, EC 4.3.2.2). Catalysed by adenylosuccinate lyase: purB (BBB_0621).
Step 10: 1-(5'-Phosphoribosyl)-5-amino-4-imidazolecarboxamide => 1-(5'-Phosphoribosyl)-5-formamido-4-imidazolecarboxamide. 10-Formyltetrahydrofolate + 1-(5'-Phosphoribosyl)-5-amino-4-imidazolecarboxamide <=> Tetrahydrofolate + 1-(5'-Phosphoribosyl)-5-formamido-4-imidazolecarboxamide (R04560, EC 2.1.2.3). Catalysed by phosphoribosylaminoimidazolecarboxamide formyltransferase / IMP cyclohydrolase: purH (BBB_0932).
Step 11: 1-(5'-Phosphoribosyl)-5-formamido-4-imidazolecarboxamide <=> IMP. IMP + H2O <=> 1-(5'-Phosphoribosyl)-5-formamido-4-imidazolecarboxamide (R01127, EC 3.5.4.10). Catalysed by phosphoribosylaminoimidazolecarboxamide formyltransferase / IMP cyclohydrolase: purH.

Adenine ribonucleotide degradation, AMP => Urate (module M00958, partly present)
Step 1: AMP => IMP. Reaction R00181. No gene is listed for this step.
Step 2: IMP => Inosine. IMP + H2O <=> Inosine + Orthophosphate (R01126, EC 3.1.3.5). Catalysed by 5'-nucleotidase: BBB_1489.
Step 3: From the substrate of step 1: AMP => Adenosine. AMP + H2O <=> Adenosine + Orthophosphate (R00183, EC 3.1.3.5). Catalysed by 5'-nucleotidase: BBB_1489.
Step 4: Adenosine => Inosine. Adenosine + H2O <=> Inosine + Ammonia (R01560, EC 3.5.4.4). Catalysed by purine-nucleoside/S-methyl-5'-thioadenosine phosphorylase / adenosine deaminase: BBB_1595.
Step 5: Inosine <=> Hypoxanthine. Inosine + Orthophosphate <=> Hypoxanthine + alpha-D-Ribose 1-phosphate (R01863, EC 2.4.2.1). Catalysed by purine-nucleoside/S-methyl-5'-thioadenosine phosphorylase / adenosine deaminase: BBB_1595.
Step 6: Hypoxanthine => Xanthine. Reaction R01768 or R01769. No gene is listed for this step.
Step 7: Xanthine => Urate. Reaction R02103 or R02107. No gene is listed for this step.

Adenine ribonucleotide biosynthesis, IMP => ADP,ATP (module M00049, partly present)
Step 1: IMP => N6-(1,2-Dicarboxyethyl)-AMP. GTP + IMP + L-Aspartate <=> GDP + Orthophosphate + N6-(1,2-Dicarboxyethyl)-AMP (R01135, EC 6.3.4.4). Catalysed by adenylosuccinate synthase: purA (BBB_0134).
Step 2: N6-(1,2-Dicarboxyethyl)-AMP => AMP. N6-(1,2-Dicarboxyethyl)-AMP <=> Fumarate + AMP (R01083, EC 4.3.2.2). Catalysed by adenylosuccinate lyase: purB.
Step 3: AMP <=> ADP. ATP + AMP <=> 2 ADP (R00127, EC 2.7.4.3). Catalysed by adenylate kinase: adk (BBB_1519).
Step 4: ADP <=> ATP. Reaction R00331. No gene is listed for this step.

Guanine ribonucleotide biosynthesis, IMP => GDP,GTP (module M00050, partly present)
Step 1: IMP => Xanthosine 5'-phosphate. IMP + NAD+ + H2O <=> Xanthosine 5'-phosphate + NADH + H+ (R01130, EC 1.1.1.205). Catalysed by IMP dehydrogenase: BBB_1001, guaB (BBB_1373).
Step 2: Xanthosine 5'-phosphate => GMP. ATP + Xanthosine 5'-phosphate + Ammonia <=> AMP + Diphosphate + GMP (R01230, EC 6.3.5.2). Catalysed by GMP synthase (glutamine-hydrolysing): guaA (BBB_0770), guaAA (BBB_0318). Alternatively: ATP + Xanthosine 5'-phosphate + L-Glutamine + H2O <=> AMP + Diphosphate + GMP + L-Glutamate (R01231, EC 6.3.5.2). Catalysed by GMP synthase (glutamine-hydrolysing): guaA, guaAA.
Step 3: GMP <=> GDP. Reaction R00332. No gene is listed for this step.
Step 4: GDP <=> GTP. Reaction R00330. No gene is listed for this step.

Guanine ribonucleotide degradation, GMP => Urate (module M00959, partly present)
Step 1: GMP => Guanosine. GMP + H2O <=> Guanosine + Orthophosphate (R01227, EC 3.1.3.5). Catalysed by 5'-nucleotidase: BBB_1489.
Step 2: Guanosine <=> Guanine. Guanosine + Orthophosphate <=> Guanine + alpha-D-Ribose 1-phosphate (R02147, EC 2.4.2.1). Catalysed by purine-nucleoside/S-methyl-5'-thioadenosine phosphorylase / adenosine deaminase: BBB_1595.
Step 3: Guanine => Xanthine. Reaction R01676. No gene is listed for this step.
Step 4: Xanthine => Urate. Reaction R02103 or R02107. No gene is listed for this step.

Further reactions
- D-Ribose 5-phosphate => 5-Phospho-alpha-D-ribose 1-diphosphate. ATP + D-Ribose 5-phosphate <=> AMP + 5-Phospho-alpha-D-ribose 1-diphosphate (R01049, EC 2.7.6.1). Catalysed by ribose-phosphate pyrophosphokinase: prs (BBB_0249), prs (BBB_1053).
- 1-(5'-Phosphoribosyl)-5-amino-4-imidazolecarboxamide <=> 5-Amino-4-imidazolecarboxyamide. 1-(5'-Phosphoribosyl)-5-amino-4-imidazolecarboxamide + Diphosphate <=> 5-Amino-4-imidazolecarboxyamide + 5-Phospho-alpha-D-ribose 1-diphosphate (R04378, EC 2.4.2.7). Catalysed by adenine phosphoribosyltransferase: apt (BBB_0936).
- Hypoxanthine => IMP. IMP + Diphosphate <=> Hypoxanthine + 5-Phospho-alpha-D-ribose 1-diphosphate (R01132, EC 2.4.2.8). Catalysed by hypoxanthine phosphoribosyltransferase: hpt (BBB_1422).
- dAMP <=> dADP. ATP + dAMP <=> ADP + dADP (R01547, EC 2.7.4.3). Catalysed by adenylate kinase: adk.
- dAMP <=> Deoxyadenosine. dAMP + H2O <=> Deoxyadenosine + Orthophosphate (R02088, EC 3.1.3.5). Catalysed by 5'-nucleotidase: BBB_1489.
- AMP <=> Adenine. AMP + Diphosphate <=> Adenine + 5-Phospho-alpha-D-ribose 1-diphosphate (R00190, EC 2.4.2.7). Catalysed by adenine phosphoribosyltransferase: apt.
- Adenosine <=> Adenine. Adenosine + Orthophosphate <=> Adenine + alpha-D-Ribose 1-phosphate (R01561, EC 2.4.2.1). Catalysed by purine-nucleoside/S-methyl-5'-thioadenosine phosphorylase / adenosine deaminase: BBB_1595.
- Xanthine => Xanthosine 5'-phosphate. Xanthosine 5'-phosphate + Diphosphate <=> Xanthine + 5-Phospho-alpha-D-ribose 1-diphosphate (R02142, EC 2.4.2.22, 2.4.2.8). Catalysed by hypoxanthine phosphoribosyltransferase: hpt; xanthine phosphoribosyltransferase: xpt (BBB_0794).
- Xanthosine 5'-phosphate => Xanthosine. Xanthosine 5'-phosphate + H2O <=> Xanthosine + Orthophosphate (R02719, EC 3.1.3.5). Catalysed by 5'-nucleotidase: BBB_1489.
- ADP => dADP. dADP + Thioredoxin disulfide + H2O <=> Thioredoxin + ADP (R02017, EC 1.17.4.1). Catalysed by ribonucleoside-diphosphate reductase alpha chain: BBB_1601; ribonucleoside-diphosphate reductase beta chain: nrdF (BBB_1602).
- ATP => 3',5'-Cyclic AMP. ATP <=> 3',5'-Cyclic AMP + Diphosphate (R00089, EC 4.6.1.1). Catalysed by adenylate cyclase: BBB_0209.
- ATP => dATP. ATP + Formate <=> dATP + CO2 + H2O (R11634, EC 1.1.98.6). Catalysed by ribonucleoside-triphosphate reductase (formate): nrdD (BBB_0431).
- Guanine => GMP. GMP + Diphosphate <=> Guanine + 5-Phospho-alpha-D-ribose 1-diphosphate (R01229, EC 2.4.2.22, 2.4.2.8). Catalysed by hypoxanthine phosphoribosyltransferase: hpt; xanthine phosphoribosyltransferase: xpt.
- GDP => dGDP. dGDP + Thioredoxin disulfide + H2O <=> GDP + Thioredoxin (R02019, EC 1.17.4.1). Catalysed by ribonucleoside-diphosphate reductase alpha chain: BBB_1601; ribonucleoside-diphosphate reductase beta chain: nrdF.
- dGTP => dGMP. dGTP + H2O <=> dGMP + Diphosphate (R01855, EC 3.6.1.-). Catalysed by XTP/dITP diphosphohydrolase: BBB_0331.
- dGMP <=> Deoxyguanosine. dGMP + H2O <=> Deoxyguanosine + Orthophosphate (R01968, EC 3.1.3.5). Catalysed by 5'-nucleotidase: BBB_1489.
- N6-Succino-2-amino-2'-deoxyadenylate => dZMP. N6-Succino-2-amino-2'-deoxyadenylate <=> dZMP + Fumarate (R12851, EC 4.3.2.2). Catalysed by adenylosuccinate lyase: purB.
- dGTP => Deoxyguanosine. dGTP + H2O <=> Deoxyguanosine + Triphosphate (R01856, EC 3.1.5.1). Catalysed by dGTPase: dgt (BBB_1317).
- GTP => Guanosine 3'-diphosphate 5'-triphosphate. ATP + GTP <=> AMP + Guanosine 3'-diphosphate 5'-triphosphate (R00429, EC 2.7.6.5). Catalysed by GTP diphosphokinase / guanosine-3',5'-bis(diphosphate) 3'-diphosphatase: relA (BBB_1228); GTP pyrophosphokinase: BBB_1259.
- Guanosine 3'-diphosphate 5'-triphosphate <=> Guanosine 3',5'-bis(diphosphate). Guanosine 3'-diphosphate 5'-triphosphate + H2O <=> Guanosine 3',5'-bis(diphosphate) + Orthophosphate (R03409, EC 3.6.1.11, 3.6.1.40). Catalysed by exopolyphosphatase / guanosine-5'-triphosphate,3'-diphosphate pyrophosphatase: aroB (BBB_0708).
- Guanosine 3',5'-bis(diphosphate) <=> GDP. Guanosine 3',5'-bis(diphosphate) + H2O <=> GDP + Diphosphate (R00336, EC 3.1.7.2). Catalysed by GTP diphosphokinase / guanosine-3',5'-bis(diphosphate) 3'-diphosphatase: relA.
- GTP => 3',5'-Cyclic GMP. GTP <=> 3',5'-Cyclic GMP + Diphosphate (R00434, EC 4.6.1.1). Catalysed by adenylate cyclase: BBB_0209.
- GTP => dGTP. GTP + Formate <=> dGTP + CO2 + H2O (R11633, EC 1.1.98.6). Catalysed by ribonucleoside-triphosphate reductase (formate): nrdD.
- ITP => IMP. ITP + H2O <=> IMP + Diphosphate (R00720, EC 3.6.1.66). Catalysed by XTP/dITP diphosphohydrolase: BBB_0331.
- ADP-ribose => D-Ribose 5-phosphate. ADP-ribose + H2O <=> AMP + D-Ribose 5-phosphate (R01054, EC 3.6.1.13, 3.6.1.-). Catalysed by ADP-ribose diphosphatase: nudF (BBB_0743), ndx (BBB_0747).
- alpha-D-Ribose 1-phosphate <=> D-Ribose 5-phosphate (R01057, EC 5.4.2.2). Catalysed by phosphoglucomutase: pgm (BBB_1494).
- XTP => Xanthosine 5'-phosphate. XTP + H2O <=> Xanthosine 5'-phosphate + Diphosphate (R02720, EC 3.6.1.66). Catalysed by XTP/dITP diphosphohydrolase: BBB_0331.
- dITP => 2'-Deoxyinosine 5'-phosphate. dITP + H2O <=> 2'-Deoxyinosine 5'-phosphate + Diphosphate (R03531, EC 3.6.1.66). Catalysed by XTP/dITP diphosphohydrolase: BBB_0331.

Compounds on the reference map, across all species
ATP; ADP; CO2; Ammonia; AMP; GDP; Glycine; DNA; GTP; RNA; Glyoxylate; 3'-Phosphoadenylyl sulfate; Adenosine 3',5'-bisphosphate; Sulfate; L-Glutamine; ITP; Urea; IDP; D-Ribose 5-phosphate; 5-Phospho-alpha-D-ribose 1-diphosphate; IMP; dATP; GMP; Adenine; Carbamoyl phosphate; dADP; Oxalate; Adenosine; Adenylyl sulfate; Guanine; Hypoxanthine; dGTP; HCO3-; Inosine; ADP-ribose; Deoxyguanosine; dAMP; dGDP; dGMP; Urate; Xanthine; Guanosine; Allantoate; Deoxyadenosine; 3',5'-Cyclic AMP; (S)-Ureidoglycolate; alpha-D-Ribose 1-phosphate; Xanthosine 5'-phosphate; XTP; Oxalureate; 3',5'-Cyclic GMP; Guanosine 3',5'-bis(diphosphate); P1,P4-Bis(5'-adenosyl)tetraphosphate; P1,P4-Bis(5'-guanosyl) tetraphosphate; dIDP; dITP; 3'-AMP; Oxamate; Xanthosine; (S)-Ureidoglycine; (R)(-)-Allantoin; (S)-Allantoin; 2',3'-Cyclic AMP; N-Formiminoglycine; 5-Phosphoribosylamine; Aminoimidazole ribotide; Adenosine tetraphosphate; Inosine 5'-tetraphosphate; N6-(1,2-Dicarboxyethyl)-AMP; 5'-Phosphoribosylglycinamide; 5-Amino-4-imidazolecarboxyamide; 5'-Phosphoribosyl-N-formylglycinamide; P1,P4-Bis(5'-xanthosyl) tetraphosphate; Guanosine 3'-diphosphate 5'-triphosphate; 2-(Formamido)-N1-(5'-phosphoribosyl)acetamidine; 1-(5'-Phosphoribosyl)-5-amino-4-imidazolecarboxamide; 1-(5'-Phosphoribosyl)-5-formamido-4-imidazolecarboxamide; 1-(5-Phospho-D-ribosyl)-5-amino-4-imidazolecarboxylate; 1-(5'-Phosphoribosyl)-5-amino-4-(N-succinocarboxamide)-imidazole; 5-Aminoimidazole; Deoxyinosine; Urate-3-ribonucleoside; 5-Ureido-4-imidazole carboxylate; 5-Amino-4-imidazole carboxylate; Acetyl adenylate; Guanosine 3'-phosphate; 2',3'-Cyclic GMP; Imidazolone; 2'-Deoxyinosine 5'-phosphate; P1,P3-Bis(5'-adenosyl) triphosphate; 5'-Benzoylphosphoadenosine; 5'-Butyrylphosphoinosine; 5-Hydroxyisourate; 5-Hydroxy-2-oxo-4-ureido-2,5-dihydro-1H-imidazole-5-carboxylate; 5-Carboxyamino-1-(5-phospho-D-ribosyl)imidazole; N6-Succino-2-amino-2'-deoxyadenylate; dZMP; dZDP; dZTP; 8-Hydroxyadenine; 2,8-Dihydroxyadenine

Modules complete in this genome
- De novo purine biosynthesis, PRPP + glutamine => IMP (M00048)
- PRPP biosynthesis, ribose-5P => PRPP (M00005)

Related pathways
- Pentose phosphate pathway; Arginine biosynthesis; Alanine, aspartate and glutamate metabolism; Glycine, serine and threonine metabolism; Histidine metabolism; Glyoxylate and dicarboxylate metabolism; Thiamine metabolism; Riboflavin metabolism; Folate biosynthesis
